Fatty acid synthesis in Yersinia pseudotuberculosis B 7194
Subsystem of AGORA2 Yersinia pseudotuberculosis B 7194, a genome-scale metabolic model of Yersinia pseudotuberculosis B 7194, version 2.01. It holds 129 reactions and 19 genes.

- 2-Methylprop-2-enoyl-CoA + H2O → (S)-3-Hydroxyisobutyryl-CoA in the cytosol. 3-hydroxyacyl-CoA dehydratase (3-hydroxyisobutyryl-CoA) (EC 4.2.1.17), encoded by QZ34_RS03005 or EL213_RS12600 [WP_002213026.1] or EL213_RS12595 [WP_002213025.1] or QZ34_RS07920 or QZ34_RS09490 or QZ34_RS09495.
- 2-methylcrotonoyl-CoA(4-) + H2O ⇌ (2S,3S)-3-hydroxy-2-methylbutanoyl-CoA(4-) in the cytosol. 2-Methylprop-2-enoyl-CoA (2-Methylbut-2-enoyl-CoA) (EC 4.2.1.17), encoded by QZ34_RS09495 or QZ34_RS09490 or QZ34_RS07920 or EL213_RS12595 [WP_002213025.1] or QZ34_RS03005 or EL213_RS12600 [WP_002213026.1].
- (2S,3S)-3-hydroxy-2-methylbutanoyl-CoA(4-) + NAD+ ⇌ 2-methylacetoacetyl-CoA(4-) + H+ + NADH in the cytosol. 3-hydroxyacyl-CoA dehydrogenase (2-Methylacetoacetyl-CoA) (EC 1.1.1.35), encoded by (unknown gene and (QZ34_RS07920 or QZ34_RS03005)) or (QZ34_RS07920 or QZ34_RS03005).
- ATP + CoA + tetradecanoate (n-C14:0) → AMP + Diphosphate + Tetradecanoyl-CoA (n-C14:0CoA) in the cytosol. Fatty-Acid- Coenzyme A Ligase (Tetradecanoate) (EC 6.2.1.3), encoded by fadD [WP_002220632.1] or QZ34_RS07130 or QZ34_RS18110.
- ATP + CoA + Hexadecanoate (n-C16:0) → AMP + Palmitoyl-CoA (n-C16:0CoA) + Diphosphate in the cytosol. C160 Fatty Acid Activation (EC 6.2.1.3), encoded by QZ34_RS18110 or QZ34_RS07130 or fadD [WP_002220632.1].
- ATP + CoA + Hexadecenoate (n-C16:1) ⇌ AMP + Hexadecenoyl-CoA (n-C16:1CoA) + Diphosphate in the cytosol. Fatty-Acid- Coenzyme A Ligase (Hexadecenoate), encoded by QZ34_RS18110 or QZ34_RS07130 or fadD [WP_002220632.1].
- ATP + CoA + octadecanoate (n-C18:0) → AMP + Diphosphate + Stearoyl-CoA (n-C18:0CoA) in the cytosol. C180 Fatty Acid Activation (EC 6.2.1.3), encoded by QZ34_RS18110 or QZ34_RS07130 or fadD [WP_002220632.1].
- ATP + CoA + octadecenoate (n-C18:1) → AMP + Octadecenoyl-CoA (n-C18:1CoA) + Diphosphate in the cytosol. C181 Fatty Acid Activation (EC 6.2.1.3), encoded by QZ34_RS07130 or QZ34_RS18110 or fadD [WP_002220632.1].
- ATP + CoA + Fatty acid (Anteiso-C15:0) ⇌ fa4coa,Anteiso-C15:0 CoA Anteisopentadecanoyl-CoA + AMP + Diphosphate in the cytosol. fatty-acid--CoA ligase (ANTEISO15) (EC 6.2.1.3), encoded by fadD [WP_002220632.1] or QZ34_RS18110 or QZ34_RS07130.
- ATP + CoA + Fatty acid (Anteiso-C17:0) ⇌ fa12coa,Anteiso-C17:0 CoA Anteisoheptadecanoyl-CoA + AMP + Diphosphate in the cytosol. fatty-acid--CoA ligase (ANTEISO17) (EC 6.2.1.3), encoded by fadD [WP_002220632.1] or QZ34_RS18110 or QZ34_RS07130.
- ATP + CoA + Fatty acid (Iso-C14:0) ⇌ AMP + fa1coa,Iso-C14:0 CoA Isotetradecanoyl-CoA + Diphosphate in the cytosol. fatty-acid--CoA ligase (ISO14) (EC 6.2.1.3), encoded by fadD [WP_002220632.1] or QZ34_RS18110 or QZ34_RS07130.
- ATP + CoA + Fatty acid (Iso-C15:0) ⇌ AMP + fa3coa,Iso-C15:0 CoA Isopentadecanoyl-CoA + Diphosphate in the cytosol. fatty-acid--CoA ligase (ISO15) (EC 6.2.1.3), encoded by fadD [WP_002220632.1] or QZ34_RS18110 or QZ34_RS07130.
- ATP + CoA + Fatty acid (iso-C16:0) ⇌ AMP + fa6coa,Iso-C16:0 CoA Isohexadecanoyl-CoA + Diphosphate in the cytosol. fatty-acid--CoA ligase (ISO16) (EC 6.2.1.3), encoded by QZ34_RS18110 or QZ34_RS07130 or fadD [WP_002220632.1].
- ATP + CoA + Fatty acid (Iso-C17:0) ⇌ AMP + fa11coa, Iso-C17:0 CoA Isoheptadecanoyl-CoA + Diphosphate in the cytosol. fatty-acid--CoA ligase (ISO17) (EC 6.2.1.3), encoded by QZ34_RS18110 or QZ34_RS07130 or fadD [WP_002220632.1].
- Acetoacetyl-CoA + H+ + NADH ⇌ (S)-3-hydroxybutanoyl-CoA(4-) + NAD+ in the cytosol. 3-hydroxyacyl-CoA dehydrogenase (acetoacetyl-CoA) (EC 1.1.1.35), encoded by (unknown gene and (QZ34_RS03005 or QZ34_RS07920)) or (QZ34_RS03005 or QZ34_RS07920).
- (S)-3-hydroxybutanoyl-CoA(4-) ⇌ crotonoyl-CoA(4-) + H2O in the cytosol. 3-hydroxyacyl-CoA dehydratase (3-hydroxybutanoyl-CoA) (EC 4.2.1.17), encoded by QZ34_RS03005 or EL213_RS12600 [WP_002213026.1] or EL213_RS12595 [WP_002213025.1] or QZ34_RS09490 or QZ34_RS07920 or QZ34_RS09495.
- 3-Oxohexanoyl-CoA + H+ + NADH ⇌ (S)-3-Hydroxyhexanoyl-CoA + NAD+ in the cytosol. 3-hydroxyacyl-CoA dehydrogenase (3-oxohexanoyl-CoA) (EC 1.1.1.35), encoded by ((QZ34_RS03005 or QZ34_RS07920) and unknown gene) or (QZ34_RS03005 or QZ34_RS07920).
- 3-Oxooctanoyl-CoA + H+ + NADH ⇌ (S)-3-Hydroxyoctanoyl-CoA + NAD+ in the cytosol. 3-hydroxyacyl-CoA dehydrogenase (3-oxooctanoyl-CoA) (EC 1.1.1.35), encoded by (unknown gene and (QZ34_RS07920 or QZ34_RS03005)) or (QZ34_RS03005 or QZ34_RS07920).
- (S)-3-Hydroxyoctanoyl-CoA ⇌ H2O + trans-Oct-2-enoyl-CoA in the cytosol. 3-hydroxyacyl-CoA dehydratase (3-hydroxyoctanoyl-CoA) (EC 4.2.1.17), encoded by EL213_RS12595 [WP_002213025.1] or QZ34_RS03005 or EL213_RS12600 [WP_002213026.1] or QZ34_RS09495 or QZ34_RS07920 or QZ34_RS09490.
- H+ + NADH + trans-Oct-2-enoyl-CoA → NAD+ + Octanoyl-CoA (n-C8:0CoA) in the cytosol. acyl-CoA dehydrogenase (octanoyl-CoA), reversed (EC 1.3.8.7, 1.3.8.8), encoded by QZ34_RS13805.
- 3-Oxodecanoyl-CoA + H+ + NADH ⇌ (S)-3-Hydroxydecanoyl-CoA + NAD+ in the cytosol. 3-hydroxyacyl-CoA dehydrogenase (3-oxodecanoyl-CoA) (EC 1.1.1.35), encoded by ((QZ34_RS07920 or QZ34_RS03005) and unknown gene) or (QZ34_RS03005 or QZ34_RS07920).
- (S)-3-Hydroxydecanoyl-CoA ⇌ trans-Dec-2-enoyl-CoA + H2O in the cytosol. 3-hydroxyacyl-CoA dehydratase (3-hydroxydecanoyl-CoA) (EC 4.2.1.17), encoded by QZ34_RS09490 or QZ34_RS07920 or QZ34_RS09495 or QZ34_RS03005 or EL213_RS12600 [WP_002213026.1] or EL213_RS12595 [WP_002213025.1].
- trans-Dec-2-enoyl-CoA + H+ + NADH → Decanoyl-CoA (n-C10:0CoA) + NAD+ in the cytosol. acyl-CoA dehydrogenase (decanoyl-CoA), reversed (EC 1.3.8.7, 1.3.8.8), encoded by QZ34_RS13805.
- 3-Oxododecanoyl-CoA + H+ + NADH ⇌ (S)-3-Hydroxydodecanoyl-CoA + NAD+ in the cytosol. 3-hydroxyacyl-CoA dehydrogenase (3-oxododecanoyl-CoA) (EC 1.1.1.35), encoded by (unknown gene and (QZ34_RS07920 or QZ34_RS03005)) or (QZ34_RS07920 or QZ34_RS03005).
- (S)-3-Hydroxydodecanoyl-CoA ⇌ trans-Dodec-2-enoyl-CoA + H2O in the cytosol. 3-hydroxyacyl-CoA dehydratase (3-hydroxydodecanoyl-CoA) (EC 4.2.1.17), encoded by EL213_RS12595 [WP_002213025.1] or QZ34_RS03005 or EL213_RS12600 [WP_002213026.1] or QZ34_RS09495 or QZ34_RS09490 or QZ34_RS07920.
- trans-Dodec-2-enoyl-CoA + H+ + NADH → Dodecanoyl-CoA (n-C12:0CoA) + NAD+ in the cytosol. acyl-CoA dehydrogenase (dodecanoyl-CoA), reversed (EC 1.3.8.7, 1.3.8.8), encoded by QZ34_RS13805.
- 3-Oxotetradecanoyl-CoA + H+ + NADH ⇌ (S)-3-Hydroxytetradecanoyl-CoA + NAD+ in the cytosol. 3-hydroxyacyl-CoA dehydrogenase (3-oxotetradecanoyl-CoA) (EC 1.1.1.35), encoded by (unknown gene and (QZ34_RS07920 or QZ34_RS03005)) or (QZ34_RS03005 or QZ34_RS07920).
- (S)-3-Hydroxytetradecanoyl-CoA ⇌ H2O + trans-Tetradec-2-enoyl-CoA in the cytosol. 3-hydroxyacyl-CoA dehydratase (3-hydroxytetradecanoyl-CoA) (EC 4.2.1.17), encoded by EL213_RS12595 [WP_002213025.1] or QZ34_RS03005 or EL213_RS12600 [WP_002213026.1] or QZ34_RS09495 or QZ34_RS07920 or QZ34_RS09490.
- H+ + NADH + trans-Tetradec-2-enoyl-CoA → NAD+ + Tetradecanoyl-CoA (n-C14:0CoA) in the cytosol. acyl-CoA dehydrogenase (tetradecanoyl-CoA), reversed (EC 1.3.8.7, 1.3.8.8), encoded by QZ34_RS13805.
- 3-oxopalmitoyl-CoA(4-) + H+ + NADH ⇌ (S)-3-Hydroxyhexadecanoyl-CoA + NAD+ in the cytosol. 3-hydroxyacyl-CoA dehydrogenase (3-oxohexadecanoyl-CoA) (EC 1.1.1.35), encoded by ((QZ34_RS03005 or QZ34_RS07920) and unknown gene) or (QZ34_RS03005 or QZ34_RS07920).
- (S)-3-Hydroxyhexadecanoyl-CoA ⇌ H2O + trans-Hexadec-2-enoyl-CoA in the cytosol. 3-hydroxyacyl-CoA dehydratase (3-hydroxyhexadecanoyl-CoA) (EC 4.2.1.17), encoded by EL213_RS12595 [WP_002213025.1] or EL213_RS12600 [WP_002213026.1] or QZ34_RS03005 or QZ34_RS09495 or QZ34_RS09490 or QZ34_RS07920.
- H+ + trans-Hexadec-2-enoyl-CoA + NADH → NAD+ + Palmitoyl-CoA (n-C16:0CoA) in the cytosol. acyl-CoA dehydrogenase (hexadecanoyl-CoA), irreversible (EC 1.3.8.7, 1.3.8.8), encoded by QZ34_RS13805.
- (3S)-3-Hydroxyadipyl-CoA + NAD+ → H+ + NADH + 3-Oxoadipyl-CoA in the cytosol. 3-hydroxyadipyl-CoA dehydrogenase (NADH) (EC 1.1.1.35), encoded by (unknown gene and (QZ34_RS03005 or QZ34_RS07920)) or (QZ34_RS07920 or QZ34_RS03005).
- docosanoylcoa + H2O ⇌ CoA + Behenic acid + H+ in the cytosol. Palmitoyl Coenzyme A Hydrolase, encoded by WP_011192103.1 or QZ34_RS03665.
- H2O + tetracosanoyl-CoA (n-C24:0CoA) ⇌ CoA + H+ + lignocerate in the cytosol. Palmitoyl Coenzyme A Hydrolase (EC 3.1.2.2), encoded by WP_011192103.1 or QZ34_RS03665.
- H2O + nervonyl coenzyme A ⇌ CoA + H+ + nervonate in the cytosol. RE3237, encoded by QZ34_RS03665 or WP_011192103.1.
- 11-cis-eicosenoyl-CoA + H2O ⇌ Eicosenoic acid + CoA + H+ in the cytosol. RE3238, encoded by QZ34_RS03665 or WP_011192103.1.
- cis-13-docosenoyl-CoA + H2O ⇌ CoA + docosenoic acid (C22:1) + H+ in the cytosol. RE3239, encoded by WP_011192103.1 or QZ34_RS03665.
- (R)-3-Hydroxydecanoyl-[acyl-carrier protein] → H2O + trans-Dec-2-enoyl-[acyl-carrier protein] in the cytosol. 3-hydroxyacyl-[acyl-carrier-protein] dehydratase (n-C10:0) (EC 4.2.1.59), no gene assigned.
- H+ + NADH + trans-Dec-2-enoyl-[acyl-carrier protein] → Decanoyl-ACP (n-C10:0ACP) + NAD+ in the cytosol. enoyl-[acyl-carrier-protein] reductase (NADH) (n-C10:0) (EC 1.3.1.9), no gene assigned.
- Decanoyl-ACP (n-C10:0ACP) + H+ + Malonyl-[acyl-carrier protein] → 3-Oxododecanoyl-[acyl-carrier protein] + acyl carrier protein + CO2 in the cytosol. 3-oxoacyl-[acyl-carrier-protein] synthase (n-C12:0) (EC 2.3.1.41), encoded by ((QZ34_RS02685 or QZ34_RS09475) and QZ34_RS02665) or QZ34_RS03055 or (EL213_RS07610 [WP_002211858.1] or EL213_RS03725 [WP_002215903.1]).
- 3-Oxododecanoyl-[acyl-carrier protein] + H+ + NADPH ⇌ (R)-3-Hydroxydodecanoyl-[acyl-carrier protein] + NADP+ in the cytosol. 3-oxoacyl-[acyl-carrier-protein] reductase (n-C12:0) (EC 1.1.1.100), encoded by QZ34_RS02675.
- (R)-3-Hydroxydodecanoyl-[acyl-carrier protein] → H2O + trans-Dodec-2-enoyl-[acyl-carrier protein] in the cytosol. 3-hydroxyacyl-[acyl-carrier-protein] dehydratase (n-C12:0) (EC 4.2.1.59), no gene assigned.
- H+ + NADH + trans-Dodec-2-enoyl-[acyl-carrier protein] → Dodecanoyl-ACP (n-C12:0ACP) + NAD+ in the cytosol. enoyl-[acyl-carrier-protein] reductase (NADH) (n-C12:0) (EC 1.3.1.9), no gene assigned.
- Dodecanoyl-ACP (n-C12:0ACP) + H+ + Malonyl-[acyl-carrier protein] → 3-Oxotetradecanoyl-[acyl-carrier protein] + acyl carrier protein + CO2 in the cytosol. 3-oxoacyl-[acyl-carrier-protein] synthase (n-C14:0) (EC 2.3.1.41), encoded by ((QZ34_RS02685 or QZ34_RS09475) and QZ34_RS02665) or QZ34_RS03055 or (EL213_RS07610 [WP_002211858.1] or EL213_RS03725 [WP_002215903.1]).
- 3-Oxotetradecanoyl-[acyl-carrier protein] + H+ + NADPH ⇌ (R)-3-Hydroxytetradecanoyl-[acyl-carrier protein] + NADP+ in the cytosol. 3-oxoacyl-[acyl-carrier-protein] reductase (n-C14:0) (EC 1.1.1.100), encoded by QZ34_RS02675.
- (R)-3-Hydroxytetradecanoyl-[acyl-carrier protein] → H2O + trans-Tetradec-2-enoyl-[acyl-carrier protein] in the cytosol. 3-hydroxyacyl-[acyl-carrier-protein] dehydratase (n-C14:0) (EC 4.2.1.59), no gene assigned.
- H+ + NADH + trans-Tetradec-2-enoyl-[acyl-carrier protein] → Myristoyl-ACP (n-C14:0ACP) + NAD+ in the cytosol. enoyl-[acyl-carrier-protein] reductase (NADH) (n-C14:0) (EC 1.3.1.9), no gene assigned.
- H+ + Malonyl-[acyl-carrier protein] + Myristoyl-ACP (n-C14:0ACP) → 3-Oxohexadecanoyl-[acyl-carrier protein] + acyl carrier protein + CO2 in the cytosol. 3-oxoacyl-[acyl-carrier-protein] synthase (n-C16:0) (EC 2.3.1.41), encoded by (QZ34_RS02665 and (QZ34_RS02685 or QZ34_RS09475)) or QZ34_RS03055 or (EL213_RS07610 [WP_002211858.1] or EL213_RS03725 [WP_002215903.1]).
- 3-Oxohexadecanoyl-[acyl-carrier protein] + H+ + NADPH ⇌ R-3-hydroxypalmitoyl-[acyl-carrier protein] + NADP+ in the cytosol. 3-oxoacyl-[acyl-carrier-protein] reductase (n-C16:0) (EC 1.1.1.100), encoded by QZ34_RS02675.
- acyl carrier protein + CO2 + H2O + Myristoyl-ACP (n-C14:0ACP) + 2 NADP+ → Dodecanoyl-ACP (n-C12:0ACP) + 3 H+ + Malonyl-[acyl-carrier protein] + 2 NADPH in the cytosol. Fatty-acyl-ACP synthase (n-C14:0ACP), reversed, no gene assigned.
- H+ + Malonyl-[acyl-carrier protein] + Octanoyl-ACP (n-C8:0ACP) → 3-Oxodecanoyl-[acyl-carrier protein] + acyl carrier protein + CO2 in the cytosol. 3-oxoacyl-[acyl-carrier-protein] synthase (n-C10:0) (EC 2.3.1.41), encoded by ((QZ34_RS09475 or QZ34_RS02685) and QZ34_RS02665) or QZ34_RS03055 or (EL213_RS07610 [WP_002211858.1] or EL213_RS03725 [WP_002215903.1]).
- 3-Oxodecanoyl-[acyl-carrier protein] + H+ + NADPH ⇌ (R)-3-Hydroxydecanoyl-[acyl-carrier protein] + NADP+ in the cytosol. 3-oxoacyl-[acyl-carrier-protein] reductase (n-C10:0) (EC 1.1.1.100), encoded by QZ34_RS02675.
- 10-methyl-undecanoyl-ACP + H+ + Malonyl-[acyl-carrier protein] → 12-methyl-3-oxo-tridecanoyl-ACP + acyl carrier protein + CO2 in the cytosol. 10-methyl-undecanoyl-ACPmalonyl-[acyl-carrier-protein] C-acyltransferase (decarboxylating) (EC 2.3.1.41), encoded by (QZ34_RS02685 or QZ34_RS09475) and QZ34_RS02665.
- 12-methyl-3-oxo-tridecanoyl-ACP + H+ + NADPH ⇌ 12-methyl-3-hydroxy-tridecanoyl-ACP + NADP+ in the cytosol. 12-methyl-3-oxo-tridecanoyl-ACPNADP+ oxidoreductase (EC 1.1.1.100), encoded by QZ34_RS02675.
- 10-methyl-dodecanoyl-ACP + H+ + Malonyl-[acyl-carrier protein] → 12-methyl-3-oxo-tetra-decanoyl-ACP + acyl carrier protein + CO2 in the cytosol. 10-methyl-dodecanoyl-ACPmalonyl-[acyl-carrier-protein] C-acyltransferase (decarboxylating) (EC 2.3.1.41), encoded by QZ34_RS02665 and (QZ34_RS09475 or QZ34_RS02685).
- 12-methyl-3-oxo-tetra-decanoyl-ACP + H+ + NADPH ⇌ 12-methyl-3-hydroxy-tetra-decanoyl-ACP + NADP+ in the cytosol. 12-methyl-3-oxo-tetra-decanoyl-ACPNADP+ oxidoreductase (EC 1.1.1.100), encoded by QZ34_RS02675.
- 12-methyl-3-hydroxy-tetra-decanoyl-ACP → 12-methyl-trans-tetra-dec-2-enoyl-ACP + H2O in the cytosol. 12-methyl-3-hydroxy-tetra-decanoyl-ACP hydro-lyase (EC 4.2.1.59), no gene assigned.
- 12-methyl-trans-tetra-dec-2-enoyl-ACP + H+ + NADH → 12-methyl-tetra-decanoyl-ACP + NAD+ in the cytosol. 12-methyl-trans-tetra-dec-2-enoyl-ACPNAD+ oxidoreductase (A-specific) (EC 1.3.1.9), no gene assigned.
- 12-methyl-tetra-decanoyl-ACP + H+ + Malonyl-[acyl-carrier protein] → 14-methyl-3-oxo-hexa-decanoyl-ACP + acyl carrier protein + CO2 in the cytosol. 12-methyl-tetra-decanoyl-ACPmalonyl-[acyl-carrier-protein] C-acyltransferase (decarboxylating) (EC 2.3.1.41), encoded by (QZ34_RS09475 or QZ34_RS02685) and QZ34_RS02665.
- 14-methyl-3-oxo-hexa-decanoyl-ACP + H+ + NADPH ⇌ 14-methyl-3-hydroxy-hexa-decanoyl-ACP + NADP+ in the cytosol. 14-methyl-3-oxo-hexa-decanoyl-ACPNADP+ oxidoreductase (EC 1.1.1.100), encoded by QZ34_RS02675.
- 14-methyl-3-hydroxy-hexa-decanoyl-ACP → 14-methyl-trans-hexa-dec-2-enoyl-ACP + H2O in the cytosol. 14-methyl-3-hydroxy-hexa-decanoyl-ACP hydro-lyase (EC 4.2.1.59), no gene assigned.
- 14-methyl-trans-hexa-dec-2-enoyl-ACP + H+ + NADH → 14-methyl-hexa-decanoyl-ACP + NAD+ in the cytosol. 14-methyl-trans-hexa-dec-2-enoyl-ACPNAD+ oxidoreductase (A-specific) (EC 1.3.1.9), no gene assigned.
- 11-methyl-dodecanoyl-ACP + H+ + Malonyl-[acyl-carrier protein] → 13-methyl-3-oxo-tetra-decanoyl-ACP + acyl carrier protein + CO2 in the cytosol. 11-methyl-dodecanoyl-ACPmalonyl-[acyl-carrier-protein] C-acyltransferase (decarboxylating) (EC 2.3.1.41), encoded by (QZ34_RS02685 or QZ34_RS09475) and QZ34_RS02665.
- 13-methyl-3-oxo-tetra-decanoyl-ACP + H+ + NADPH ⇌ 13-methyl-3-hydroxy-tetra-decanoyl-ACP + NADP+ in the cytosol. 13-methyl-3-oxo-tetra-decanoyl-ACPNADP+ oxidoreductase (EC 1.1.1.100), encoded by QZ34_RS02675.
- 13-methyl-3-hydroxy-tetra-decanoyl-ACP → 13-methyl-trans-tetra-dec-2-enoyl-ACP + H2O in the cytosol. 13-methyl-3-hydroxy-tetra-decanoyl-ACP hydro-lyase (EC 4.2.1.59), no gene assigned.
- 13-methyl-trans-tetra-dec-2-enoyl-ACP + H+ + NADH → 13-methyl-tetra-decanoyl-ACP + NAD+ in the cytosol. 13-methyl-trans-tetra-dec-2-enoyl-ACPNAD+ oxidoreductase (A-specific) (EC 1.3.1.9), no gene assigned.
- 13-methyl-tetra-decanoyl-ACP + H+ + Malonyl-[acyl-carrier protein] → 15-methyl-3-oxo-hexa-decanoyl-ACP + acyl carrier protein + CO2 in the cytosol. 13-methyl-tetra-decanoyl-ACPmalonyl-[acyl-carrier-protein] C-acyltransferase (decarboxylating) (EC 2.3.1.41), encoded by (QZ34_RS02685 or QZ34_RS09475) and QZ34_RS02665.
- 15-methyl-3-oxo-hexa-decanoyl-ACP + H+ + NADPH ⇌ 15-methyl-3-hydroxy-hexa-decanoyl-ACP + NADP+ in the cytosol. 15-methyl-3-oxo-hexa-decanoyl-ACPNADP+ oxidoreductase (EC 1.1.1.100), encoded by QZ34_RS02675.
- 15-methyl-3-hydroxy-hexa-decanoyl-ACP → 15-methyl-trans-hexa-dec-2-enoyl-ACP + H2O in the cytosol. 15-methyl-3-hydroxy-hexa-decanoyl-ACP hydro-lyase (EC 4.2.1.59), no gene assigned.
- 15-methyl-trans-hexa-dec-2-enoyl-ACP + H+ + NADH → 15-methyl-hexa-decanoyl-ACP + NAD+ in the cytosol. 15-methyl-trans-hexa-dec-2-enoyl-ACPNAD+ oxidoreductase (A-specific) (EC 1.3.1.9), no gene assigned.
- 12-methyl-tridecanoyl-ACP + H+ + Malonyl-[acyl-carrier protein] → 14-methyl-3-oxo-pentadecanoyl-ACP + acyl carrier protein + CO2 in the cytosol. 12-methyl-tridecanoyl-ACPmalonyl-[acyl-carrier-protein] C-acyltransferase (decarboxylating) (EC 2.3.1.41), encoded by QZ34_RS02665 and (QZ34_RS02685 or QZ34_RS09475).
- 14-methyl-3-oxo-pentadecanoyl-ACP + H+ + NADPH ⇌ 14-methyl-3-hydroxy-pentadecanoyl-ACP + NADP+ in the cytosol. 14-methyl-3-oxo-pentadecanoyl-ACPNADP+ oxidoreductase (EC 1.1.1.100), encoded by QZ34_RS02675.
- H+ + Malonyl-[acyl-carrier protein] + Palmitoyl-ACP (n-C16:0ACP) → 3-Oxooctadecanoyl-[acyl-carrier protein] + acyl carrier protein + CO2 in the cytosol. 3-oxoacyl-[acyl-carrier-protein] synthase (n-C18:0) (EC 2.3.1.41), encoded by QZ34_RS02665 and (QZ34_RS09475 or QZ34_RS02685).
- 3-Oxooctadecanoyl-[acyl-carrier protein] + H+ + NADPH ⇌ (R)-3-Hydroxyoctadecanoyl-[acyl-carrier protein] + NADP+ in the cytosol. 3-oxoacyl-[acyl-carrier-protein] reductase (n-C18:0) (EC 1.1.1.100), encoded by QZ34_RS02675.
- (R)-3-Hydroxyoctadecanoyl-[acyl-carrier protein] → H2O + trans-octadec-2-enoyl-[acyl-carrier protein] in the cytosol. 3-hydroxyacyl-[acyl-carrier-protein] dehydratase (n-C18:0) (EC 4.2.1.59), no gene assigned.
- H+ + NADH + trans-octadec-2-enoyl-[acyl-carrier protein] → NAD+ + Octadecanoyl-ACP (n-C18:0ACP) in the cytosol. enoyl-[acyl-carrier-protein] reductase (NADH) (n-C18:0) (EC 1.3.1.9), no gene assigned.
- 2-methylpropionyl-ACP,isobutyryl-ACP + H+ + Malonyl-[acyl-carrier protein] → 4-methyl-3-oxo-pentanoyl-ACP + acyl carrier protein + CO2 in the cytosol. 2-methylpropionyl-ACPmalonyl-[acyl-carrier-protein] C-acyltransferase (decarboxylating) (EC 2.3.1.41), encoded by (QZ34_RS02685 or QZ34_RS09475) and QZ34_RS02665.
- 4-methyl-3-oxo-pentanoyl-ACP + H+ + NADPH ⇌ 4-methyl-3-hydroxy-pentanoyl-ACP + NADP+ in the cytosol. 4-methyl-3-oxo-pentanoyl-ACPNADP+ oxidoreductase (EC 1.1.1.100), encoded by QZ34_RS02675.
- 3-methylbutanoyl-ACP,isovaleryl-ACP + H+ + Malonyl-[acyl-carrier protein] → 5-methyl-3-oxo-hexanoyl-ACP + acyl carrier protein + CO2 in the cytosol. 3-methylbutanoyl-ACPmalonyl-[acyl-carrier-protein] C-acyltransferase (decarboxylating) (EC 2.3.1.41), encoded by QZ34_RS02665 and (QZ34_RS09475 or QZ34_RS02685).
- 5-methyl-3-oxo-hexanoyl-ACP + H+ + NADPH ⇌ 5-methyl-3-hydroxy-hexanoyl-ACP + NADP+ in the cytosol. 5-methyl-3-oxo-hexanoyl-ACPNADP+ oxidoreductase (EC 1.1.1.100), encoded by QZ34_RS02675.
- 5-methyl-3-hydroxy-hexanoyl-ACP → 5-methyl-trans-hex-2-enoyl-ACP + H2O in the cytosol. 5-methyl-3-hydroxy-hexanoyl-ACP hydro-lyase (EC 4.2.1.59), no gene assigned.
- 5-methyl-trans-hex-2-enoyl-ACP + H+ + NADPH → 5-methyl-hexanoyl-ACP + NADP+ in the cytosol. 5mthex2eACP[c][e]:nad[c]P+ oxidoreductase (A-specific) (EC 1.3.1.10), no gene assigned.
- 5-methyl-hexanoyl-ACP + H+ + Malonyl-[acyl-carrier protein] → 7-methyl-3-oxo-octanoyl-ACP + acyl carrier protein + CO2 in the cytosol. 5-methyl-hexanoyl-ACPmalonyl-[acyl-carrier-protein] C-acyltransferase (decarboxylating) (EC 2.3.1.41), encoded by (QZ34_RS09475 or QZ34_RS02685) and QZ34_RS02665.
- 7-methyl-3-oxo-octanoyl-ACP + H+ + NADPH ⇌ 7-methyl-3-hydroxy-octanoyl-ACP + NADP+ in the cytosol. 7-methyl-3-oxo-octanoyl-ACPNADP+ oxidoreductase (EC 1.1.1.100), encoded by QZ34_RS02675.
- 7-methyl-3-hydroxy-octanoyl-ACP → 7-methyl-trans-oct-2-enoyl-ACP + H2O in the cytosol. 7-methyl-3-hydroxy-octanoyl-ACP hydro-lyase (EC 4.2.1.59), no gene assigned.
- 7-methyl-trans-oct-2-enoyl-ACP + H+ + NADPH → 7-methyl-octanoyl-ACP + NADP+ in the cytosol. 7mtoct2eACP[c][e]:nad[c]P+ oxidoreductase (A-specific) (EC 1.3.1.10), no gene assigned.
- 7-methyl-octanoyl-ACP + H+ + Malonyl-[acyl-carrier protein] → 9-methyl-3-oxo-decanoyl-ACP + acyl carrier protein + CO2 in the cytosol. 7-methyl-octanoyl-ACPmalonyl-[acyl-carrier-protein] C-acyltransferase (decarboxylating) (EC 2.3.1.41), encoded by QZ34_RS02665 and (QZ34_RS02685 or QZ34_RS09475).
- 9-methyl-3-oxo-decanoyl-ACP + H+ + NADPH ⇌ 9-methyl-3-hydroxy-decanoyl-ACP + NADP+ in the cytosol. 9-methyl-3-oxo-decanoyl-ACPNADP+ oxidoreductase (EC 1.1.1.100), encoded by QZ34_RS02675.
- 9-methyl-3-hydroxy-decanoyl-ACP → 9-methyl-trans-dec-2-enoyl-ACP + H2O in the cytosol. 9-methyl-3-hydroxy-decanoyl-ACP hydro-lyase (EC 4.2.1.59), no gene assigned.
- 9-methyl-trans-dec-2-enoyl-ACP + H+ + NADH → 9-methyl-decanoyl-ACP + NAD+ in the cytosol. 9-methyl-trans-dec-2-enoyl-ACPNAD+ oxidoreductase (A-specific) (EC 1.3.1.9), no gene assigned.
- 9-methyl-decanoyl-ACP + H+ + Malonyl-[acyl-carrier protein] → 11-methyl-3-oxo-dodecanoyl-ACP + acyl carrier protein + CO2 in the cytosol. 9-methyl-decanoyl-ACPmalonyl-[acyl-carrier-protein] C-acyltransferase (decarboxylating) (EC 2.3.1.41), encoded by QZ34_RS02665 and (QZ34_RS02685 or QZ34_RS09475).
- 11-methyl-3-oxo-dodecanoyl-ACP + H+ + NADPH ⇌ 11-methyl-3-hydroxy-dodecanoyl-ACP + NADP+ in the cytosol. 11-methyl-3-oxo-dodecanoyl-ACPNADP+ oxidoreductase (EC 1.1.1.100), encoded by QZ34_RS02675.
- 11-methyl-3-hydroxy-dodecanoyl-ACP → 11-methyl-trans-dodec-2-enoyl-ACP + H2O in the cytosol. 11-methyl-3-hydroxy-dodecanoyl-ACP hydro-lyase (EC 4.2.1.59), no gene assigned.
- 11-methyl-trans-dodec-2-enoyl-ACP + H+ + NADH → 11-methyl-dodecanoyl-ACP + NAD+ in the cytosol. 11-methyl-trans-dodec-2-enoyl-ACPNAD+ oxidoreductase (A-specific) (EC 1.3.1.9), no gene assigned.
- 2-methylbutanoyl-ACP,2-methylbutyryl-ACP + H+ + Malonyl-[acyl-carrier protein] → 4-methyl-3-oxo-hexanoyl-ACP + acyl carrier protein + CO2 in the cytosol. 4-methyl-3-oxo-hexanoyl-ACPmalonyl-[acyl-carrier-protein] C-acyltransferase (decarboxylating) (EC 2.3.1.41), encoded by (QZ34_RS09475 or QZ34_RS02685) and QZ34_RS02665.
- 4-methyl-3-oxo-hexanoyl-ACP + H+ + NADPH ⇌ 4-methyl-3-hydroxy-hexanoyl-ACP + NADP+ in the cytosol. 4-methyl-3-oxo-hexanoyl-ACPNADP+ oxidoreductase (EC 1.1.1.100), encoded by QZ34_RS02675.
- 4-methyl-3-hydroxy-hexanoyl-ACP → 4-methyl-trans-hex-2-enoyl-ACP + H2O in the cytosol. 4-methyl-3-hydroxy-hexanoyl-ACP hydro-lyase (EC 4.2.1.59), no gene assigned.
- 4-methyl-trans-hex-2-enoyl-ACP + H+ + NADPH → 4-methyl-hexanoyl-ACP + NADP+ in the cytosol. 4mthex2eACP[c][e]:nad[c]P+ oxidoreductase (A-specific) (EC 1.3.1.10), no gene assigned.
- 4-methyl-hexanoyl-ACP + H+ + Malonyl-[acyl-carrier protein] → 6-methyl-3-oxo-octanoyl-ACP + acyl carrier protein + CO2 in the cytosol. 4-methyl-hexanoyl-ACPmalonyl-[acyl-carrier-protein] C-acyltransferase (decarboxylating) (EC 2.3.1.41), encoded by QZ34_RS02665 and (QZ34_RS02685 or QZ34_RS09475).
- 6-methyl-3-oxo-octanoyl-ACP + H+ + NADPH ⇌ 6-methyl-3-hydroxy-octanoyl-ACP + NADP+ in the cytosol. 6-methyl-3-oxo-octanoyl-ACPNADP+ oxidoreductase (EC 1.1.1.100), encoded by QZ34_RS02675.
- 6-methyl-3-hydroxy-octanoyl-ACP → 6-methyl-trans-oct-2-enoyl-ACP + H2O in the cytosol. 6-methyl-3-hydroxy-octanoyl-ACP hydro-lyase (EC 4.2.1.59), no gene assigned.
- 6-methyl-trans-oct-2-enoyl-ACP + H+ + NADH → 6-methyl-octanoyl-ACP + NAD+ in the cytosol. 6-methyl-trans-oct-2-enoyl-ACPNAD+ oxidoreductase (A-specific) (EC 1.3.1.9), no gene assigned.
- 6-methyl-octanoyl-ACP + H+ + Malonyl-[acyl-carrier protein] → 8-methyl-3-oxo-decanoyl-ACP + acyl carrier protein + CO2 in the cytosol. 6-methyl-octanoyl-ACPmalonyl-[acyl-carrier-protein] C-acyltransferase (decarboxylating) (EC 2.3.1.41), encoded by (QZ34_RS09475 or QZ34_RS02685) and QZ34_RS02665.
- 8-methyl-3-oxo-decanoyl-ACP + H+ + NADPH ⇌ 8-methyl-3-hydroxy-decanoyl-ACP + NADP+ in the cytosol. 8-methyl-3-oxo-decanoyl-ACPNADP+ oxidoreductase (EC 1.1.1.100), encoded by QZ34_RS02675.
- 8-methyl-3-hydroxy-decanoyl-ACP → 8-methyl-trans-dec-2-enoyl-ACP + H2O in the cytosol. 8-methyl-3-hydroxy-decanoyl-ACP hydro-lyase (EC 4.2.1.59), no gene assigned.
- 8-methyl-trans-dec-2-enoyl-ACP + H+ + NADH → 8-methyl-decanoyl-ACP + NAD+ in the cytosol. 8-methyl-trans-dec-2-enoyl-ACPNAD+ oxidoreductase (A-specific) (EC 1.3.1.9), no gene assigned.
- 8-methyl-decanoyl-ACP + H+ + Malonyl-[acyl-carrier protein] → 10-methyl-3-oxo-dodecanoyl-ACP + acyl carrier protein + CO2 in the cytosol. 8-methyl-decanoyl-ACPmalonyl-[acyl-carrier-protein] C-acyltransferase (decarboxylating) (EC 2.3.1.41), encoded by QZ34_RS02665 and (QZ34_RS02685 or QZ34_RS09475).
- 10-methyl-3-oxo-dodecanoyl-ACP + H+ + NADPH ⇌ 10-methyl-3-hydroxy-dodecanoyl-ACP + NADP+ in the cytosol. 10-methyl-3-oxo-dodecanoyl-ACPNADP+ oxidoreductase (EC 1.1.1.100), encoded by QZ34_RS02675.
- 10-methyl-3-hydroxy-dodecanoyl-ACP → 10-methyl-trans-dodec-2-enoyl-ACP + H2O in the cytosol. 10-methyl-3-hydroxy-dodecanoyl-ACP hydro-lyase (EC 4.2.1.59), no gene assigned.
- 10-methyl-trans-dodec-2-enoyl-ACP + H+ + NADH → 10-methyl-dodecanoyl-ACP + NAD+ in the cytosol. 10-methyl-trans-dodec-2-enoyl-ACPNAD+ oxidoreductase (A-specific) (EC 1.3.1.9), no gene assigned.
- 4-methyl-pentanoyl-ACP + H+ + Malonyl-[acyl-carrier protein] → 6-methyl-3-oxo-heptanoyl-ACP + acyl carrier protein + CO2 in the cytosol. 4-methyl-pentanoyl-ACPmalonyl-[acyl-carrier-protein] C-acyltransferase (decarboxylating) (EC 2.3.1.41), encoded by QZ34_RS02665 and (QZ34_RS09475 or QZ34_RS02685).
- 6-methyl-3-oxo-heptanoyl-ACP + H+ + NADPH ⇌ 6-methyl-3-hydroxy-heptanoyl-ACP + NADP+ in the cytosol. 6-methyl-3-oxo-heptanoyl-ACPNADP+ oxidoreductase (EC 1.1.1.100), encoded by QZ34_RS02675.
- Butyryl-ACP (n-C4:0ACP) + H+ + Malonyl-[acyl-carrier protein] → 3-Oxohexanoyl-[acyl-carrier protein] + acyl carrier protein + CO2 in the cytosol. 3-oxoacyl-[acyl-carrier-protein] synthase (n-C6:0) (EC 2.3.1.41), encoded by ((QZ34_RS02685 or QZ34_RS09475) and QZ34_RS02665) or QZ34_RS03055 or (EL213_RS07610 [WP_002211858.1] or EL213_RS03725 [WP_002215903.1]).
- 3-Oxohexanoyl-[acyl-carrier protein] + H+ + NADPH ⇌ (R)-3-Hydroxyhexanoyl-[acyl-carrier protein] + NADP+ in the cytosol. 3-oxoacyl-[acyl-carrier-protein] reductase (n-C6:0) (EC 1.1.1.100), encoded by QZ34_RS02675.
- (R)-3-Hydroxyhexanoyl-[acyl-carrier protein] → H2O + trans-Hex-2-enoyl-[acyl-carrier protein] in the cytosol. 3-hydroxyacyl-[acyl-carrier-protein] dehydratase (n-C6:0) (EC 4.2.1.59), no gene assigned.
- H+ + NADH + trans-Hex-2-enoyl-[acyl-carrier protein] → Hexanoyl-ACP (n-C6:0ACP) + NAD+ in the cytosol. enoyl-[acyl-carrier-protein] reductase (NADH) (n-C6:0) (EC 1.3.1.9), no gene assigned.
- H+ + Hexanoyl-ACP (n-C6:0ACP) + Malonyl-[acyl-carrier protein] → 3-Oxooctanoyl-[acyl-carrier protein] + acyl carrier protein + CO2 in the cytosol. 3-oxoacyl-[acyl-carrier-protein] synthase (n-C8:0) (EC 2.3.1.41), encoded by ((QZ34_RS02685 or QZ34_RS09475) and QZ34_RS02665) or QZ34_RS03055 or (EL213_RS03725 [WP_002215903.1] or EL213_RS07610 [WP_002211858.1]).
- 3-Oxooctanoyl-[acyl-carrier protein] + H+ + NADPH ⇌ (R)-3-Hydroxyoctanoyl-[acyl-carrier protein] + NADP+ in the cytosol. 3-oxoacyl-[acyl-carrier-protein] reductase (n-C8:0) (EC 1.1.1.100), encoded by QZ34_RS02675.
- (R)-3-Hydroxyoctanoyl-[acyl-carrier protein] → H2O + trans-Oct-2-enoyl-[acyl-carrier protein] in the cytosol. 3-hydroxyacyl-[acyl-carrier-protein] dehydratase (n-C8:0) (EC 4.2.1.59), no gene assigned.
- H+ + NADH + trans-Oct-2-enoyl-[acyl-carrier protein] → NAD+ + Octanoyl-ACP (n-C8:0ACP) in the cytosol. enoyl-[acyl-carrier-protein] reductase (NADH) (n-C8:0) (EC 1.3.1.9), no gene assigned.
- 6-methyl-heptanoyl-ACP + H+ + Malonyl-[acyl-carrier protein] → 8-methyl-3-oxo-nonanoyl-ACP + acyl carrier protein + CO2 in the cytosol. 6-methyl-heptanoyl-ACPmalonyl-[acyl-carrier-protein] C-acyltransferase (decarboxylating) (EC 2.3.1.41), encoded by (QZ34_RS09475 or QZ34_RS02685) and QZ34_RS02665.
- 8-methyl-3-oxo-nonanoyl-ACP + H+ + NADPH ⇌ 8-methyl-3-hydroxy-nonanoyl-ACP + NADP+ in the cytosol. 8-methyl-3-oxo-nonanoyl-ACPNADP+ oxidoreductase (EC 1.1.1.100), encoded by QZ34_RS02675.
- 8-methyl-nonanoyl-ACP + H+ + Malonyl-[acyl-carrier protein] → 10-methyl-3-oxo-undecanoyl-ACP + acyl carrier protein + CO2 in the cytosol. 8-methyl-nonanoyl-ACPmalonyl-[acyl-carrier-protein] C-acyltransferase (decarboxylating) (EC 2.3.1.41), encoded by QZ34_RS02665 and (QZ34_RS02685 or QZ34_RS09475).
- 10-methyl-3-oxo-undecanoyl-ACP + H+ + NADPH ⇌ 10-methyl-3-hydroxy-undecanoyl-ACP + NADP+ in the cytosol. 10-methyl-3-oxo-undecanoyl-ACPNADP+ oxidoreductase (EC 1.1.1.100), encoded by QZ34_RS02675.
- Acetyl-ACP + H+ + Malonyl-[acyl-carrier protein] → acyl carrier protein + Acetoacetyl-ACP + CO2 in the cytosol. beta-ketoacyl-ACP synthase (EC 2.3.1.41), encoded by ((QZ34_RS02685 or QZ34_RS09475) and QZ34_RS02665) or QZ34_RS03055 or (EL213_RS07610 [WP_002211858.1] or EL213_RS03725 [WP_002215903.1]).
- Acetoacetyl-ACP + H+ + NADPH ⇌ (3R)-3-Hydroxyacyl-[acyl-carrier protein] + NADP+ in the cytosol. 3-oxoacyl-[acyl-carrier-protein] reductase (n-C4:0) (EC 1.1.1.100), encoded by QZ34_RS02675.
- (3R)-3-Hydroxyacyl-[acyl-carrier protein] → But-2-enoyl-[acyl-carrier protein] + H2O in the cytosol. 3-hydroxyacyl-[acyl-carrier-protein] dehydratase (n-C4:0) (EC 4.2.1.59), no gene assigned.
- But-2-enoyl-[acyl-carrier protein] + H+ + NADH → Butyryl-ACP (n-C4:0ACP) + NAD+ in the cytosol. enoyl-[acyl-carrier-protein] reductase (NADH) (n-C4:0) (EC 1.3.1.9), no gene assigned.

Genes: QZ34_RS02675, QZ34_RS09475, QZ34_RS02685, QZ34_RS02665, QZ34_RS03055, EL213_RS07610, EL213_RS03725, QZ34_RS13805, QZ34_RS03005, EL213_RS12600, EL213_RS12595, QZ34_RS09490, QZ34_RS07920, QZ34_RS09495, fadD, QZ34_RS07130, QZ34_RS18110, WP_011192103.1, QZ34_RS03665